Phenylalanine, tyrosine and tryptophan biosynthesis in Bradyrhizobium sp. (strain BTAi1 / ATCC BAA-1182)
Subsystem of Path2Models BMID000000141758, a genome-scale metabolic model of Bradyrhizobium sp. (strain BTAi1 / ATCC BAA-1182). It holds 33 reactions and 51 genes.
The model assigns no subsystems; reactions are grouped by the KEGG pathway of their KEGG reaction, so a group may be only a fragment of its pathway. Arrows are two-way because the pipeline did not curate directions.

1. L-serine hydro-lyase [adding 1-C-(indol-3-yl)glycerol 3-phosphate; L-tryptophan and glyceraldehyde-3-phosphate-forming], EC 4.2.1.20
   H2O + D-glyceraldehyde 3-phosphate + L-tryptophan zwitterion <-> L-serine + (1S,2R)-1-C-(indol-3-yl)glycerol 3-phosphate(2-)  (intracellular)
   Genes: BBta_0096 or BBta_0097 or MetaCyc_GJBR_92_MONOMER or MetaCyc_GJBR_93_MONOMER

2. (1S,2R)-1-C-(indol-3-yl)glycerol 3-phosphate D-glyceraldehyde-3-phosphate-lyase, EC 4.1.2.8, 4.2.1.20
   indole + D-glyceraldehyde 3-phosphate <-> (1S,2R)-1-C-(indol-3-yl)glycerol 3-phosphate(2-)  (intracellular)
   Genes: BBta_0096 or MetaCyc_GJBR_92_MONOMER or MetaCyc_GJBR_93_MONOMER

3. 1-(2-Carboxyphenylamino)-1-deoxy-D-ribulose-5-phosphate carboxy-lyase(cyclizing), EC 4.1.1.48
   H(+) + 1-(2-carboxylatophenylamino)-1-deoxy-D-ribulose 5-phosphate(3-) <-> CO(2) + H2O + (1S,2R)-1-C-(indol-3-yl)glycerol 3-phosphate(2-)  (intracellular)
   Genes: BBta_4483 or MetaCyc_GJBR_4279_MONOMER

4. prephenate hydro-lyase (decarboxylating; phenylpyruvate-forming), EC 1.3.1.12, 4.2.1.51, 4.2.1.91
   H(+) + prephenate <-> CO(2) + H2O + keto-phenylpyruvate  (intracellular)
   Genes: BBta_4123 or BBta_7058 or MetaCyc_GJBR_6772_MONOMER

5. L-arogenate hydro-lyase (decarboxylating; L-phenylalanine-forming), EC 4.2.1.51, 4.2.1.91
   H(+) + L-arogenate(1-) <-> CO(2) + H2O + L-phenylalanine  (intracellular)
   Genes: BBta_4123 or BBta_7058 or MetaCyc_GJBR_3941_MONOMER

6. Prephenate:NAD+ oxidoreductase(decarboxylating), EC 1.3.1.12, 1.3.1.43, 1.3.1.52
   prephenate + NAD(+) <-> NADH(2-) + CO(2) + 3-(4-hydroxyphenyl)pyruvate  (intracellular)
   Genes: BBta_1182 or MetaCyc_GJBR_1137_MONOMER

7. L-tyrosine:2-oxoglutarate aminotransferase, EC 2.6.1.1, 2.6.1.5, 2.6.1.57, 2.6.1.9
   2-oxoglutarate + L-tyrosine zwitterion <-> 3-(4-hydroxyphenyl)pyruvate + L-glutamate  (intracellular)
   Genes: BBta_1248 or BBta_1801 or BBta_1183 or BBta_3457 or BBta_7238 or BBta_0622 or BBta_4224

8. Prephenate:NADP+ oxidoreductase(decarboxylating), EC 1.3.1.13, 1.3.1.43
   CO(2) + 3-(4-hydroxyphenyl)pyruvate + NADPH <-> NADP(+) + prephenate  (intracellular)
   Genes: BBta_1182

9. Shikimate:NADP+ 3-oxidoreductase, EC 1.1.1.25, 1.1.1.282
   H(+) + NADPH + 3-Dehydroshikimate <-> NADP(+) + shikimate  (intracellular)
   Genes: BBta_1809 or BBta_6119 or BBta_7088 or MetaCyc_GJBR_5862_MONOMER or MetaCyc_GJBR_1735_MONOMER or MetaCyc_GJBR_6802_MONOMER

10. L-arogenate:NADP+ oxidoreductase, EC 1.3.1.43, 1.3.1.78, 1.3.1.79
   CO(2) + NADPH + L-tyrosine zwitterion <-> NADP(+) + L-arogenate(1-)  (intracellular)
   Genes: BBta_1182

11. L-arogenate:2-oxoglutarate aminotransferase, EC 2.6.1.57, 2.6.1.78
   oxaloacetate + L-arogenate(1-) <-> L-aspartate(1-) + prephenate  (intracellular)
   Genes: BBta_0622 or BBta_4224

12. L-arogenate:2-oxoglutarate aminotransferase, EC 2.6.1.79
   2-oxoglutarate + L-arogenate(1-) <-> prephenate + L-glutamate  (intracellular)
   Genes: BBta_0622 or BBta_4224 or MetaCyc_GJBR_1728_MONOMER

13. L-Phenylalanine:2-oxoglutarate aminotransferase, EC 2.6.1.1, 2.6.1.24, 2.6.1.42, 2.6.1.5, 2.6.1.57, 2.6.1.58, 2.6.1.60, 2.6.1.7, 2.6.1.9
   2-oxoglutarate + L-phenylalanine <-> keto-phenylpyruvate + L-glutamate  (intracellular)
   Genes: BBta_0622 or BBta_4224 or BBta_1183 or BBta_3457 or BBta_7238 or BBta_1248 or BBta_1801 or MetaCyc_GJBR_595_MONOMER or MetaCyc_GJBR_4038_MONOMER or MetaCyc_GJBR_1728_MONOMER

14. Chorismate pyruvate-lyase (amino-accepting), EC 4.1.3.27
   H(+) + anthranilate + pyruvate + L-glutamate <-> chorismate(2-) + L-glutamine zwitterion  (intracellular)
   Genes: BBta_2309 or MetaCyc_GJBR_2209_MONOMER

15. 5-O-(1-Carboxyvinyl)-3-phosphoshikimate phosphate-lyase (chorismate-forming), EC 4.2.3.5
   chorismate(2-) + phosphate <-> 5-O-(1-carboxylatovinyl)-3-phosphonatoshikimate  (intracellular)
   Genes: BBta_2470 or MetaCyc_GJBR_2362_MONOMER

16. Phosphoenolpyruvate:3-phosphoshikimate 5-O-(1-carboxyvinyl)-transferase, EC 2.5.1.19
   3-phosphoshikimate + phosphoenolpyruvate <-> 5-O-(1-carboxylatovinyl)-3-phosphonatoshikimate + phosphate  (intracellular)
   Genes: BBta_0105 or BBta_3803 or MetaCyc_GJBR_100_MONOMER or MetaCyc_GJBR_3628_MONOMER

17. chorismate pyruvate-lyase (amino-accepting; anthranilate-forming), EC 4.1.3.27
   H(+) + anthranilate + H2O + pyruvate <-> NH4(+) + chorismate(2-)  (intracellular)
   Genes: BBta_2309

18. Chorismate pyruvatemutase, EC 5.4.99.5
   chorismate(2-) <-> prephenate  (intracellular)
   Genes: MetaCyc_GJBR_6772_MONOMER

19. L-phenylalanine:NAD+ oxidoreductase (deaminating), EC 1.4.1.20, 1.4.1.9
   H2O + NAD(+) + L-phenylalanine <-> H(+) + NADH(2-) + NH4(+) + keto-phenylpyruvate  (intracellular)
   Genes: BBta_0622 or BBta_1183 or BBta_1248 or BBta_1801 or BBta_3457 or BBta_4224 or BBta_7238

20. L-arogenate:NAD+ oxidoreductase, EC 1.3.1.43, 1.3.1.79
   NADH(2-) + CO(2) + L-tyrosine zwitterion <-> L-arogenate(1-) + NAD(+)  (intracellular)
   Genes: BBta_1182

21. shikimate:NAD+ 3-oxidoreductase, EC 1.1.1.-, 1.1.1.25, 1.1.1.282
   H(+) + NADH(2-) + 3-Dehydroshikimate <-> shikimate + NAD(+)  (intracellular)
   Genes: BBta_1809 or BBta_6119 or BBta_7088

22. ATP:shikimate 3-phosphotransferase, EC 2.7.1.71
   H(+) + 3-phosphoshikimate + ADP <-> ATP + shikimate  (intracellular)
   Genes: BBta_7573 or MetaCyc_GJBR_714_MONOMER or MetaCyc_GJBR_7264_MONOMER

23. Shikimate:pyrroloquinoline-quinone 3-oxidoreductase, EC 1.1.5.8, 1.1.99.25
   3-Dehydroshikimate + pyrroloquinoline quinol(3-) <-> pyrroloquinoline quinone + shikimate  (intracellular)
   Genes: BBta_1809 or BBta_6119 or BBta_7088

24. L-Phenylalanine:oxygen oxidoreductase (deaminating), EC 1.4.3.2
   H2O + dioxygen + L-phenylalanine <-> NH4(+) + keto-phenylpyruvate + hydrogen peroxide  (intracellular)
   Genes: BBta_0622 or BBta_1183 or BBta_1248 or BBta_1801 or BBta_3457 or BBta_4224 or BBta_7238

25. L-Tyrosine:oxygen oxidoreductase (deaminating), EC 1.4.3.2
   H(+) + H2O + dioxygen + L-tyrosine zwitterion <-> H(+) + NH4(+) + 3-(4-hydroxyphenyl)pyruvate + hydrogen peroxide  (intracellular)
   Genes: BBta_0622 or BBta_1183 or BBta_1248 or BBta_1801 or BBta_3457 or BBta_4224 or BBta_7238

26. L-tyrosine:pyruvate aminotransferase, EC 2.6.1.58
   pyruvate + L-tyrosine zwitterion <-> 3-(4-hydroxyphenyl)pyruvate + L-alanine zwitterion  (intracellular)
   Genes: BBta_0622 or BBta_1183 or BBta_1248 or BBta_1801 or BBta_3457 or BBta_4224 or BBta_7238

27. L-phenylalanine:pyruvate aminotransferase, EC 2.6.1.58
   pyruvate + L-phenylalanine <-> keto-phenylpyruvate + L-alanine zwitterion  (intracellular)
   Genes: BBta_0622 or BBta_1183 or BBta_1248 or BBta_1801 or BBta_3457 or BBta_4224 or BBta_7238

28. L-serine hydro-lyase (adding indole; L-tryptophan-forming), EC 4.2.1.122, 4.2.1.20
   H2O + L-tryptophan zwitterion <-> indole + L-serine  (intracellular)
   Genes: BBta_0097 or BBta_0096 or MetaCyc_GJBR_92_MONOMER or MetaCyc_GJBR_93_MONOMER

29. Phosphoenolpyruvate:D-erythrose-4-phosphate C-(1-carboxyvinyl)transferase (phosphate hydrolysing, 2-carboxy-2-oxoethyl-forming), EC 2.5.1.54, 4.1.2.15
   H2O + D-erythrose 4-phosphate(2-) + phosphoenolpyruvate <-> 7-phospho-2-dehydro-3-deoxy-D-arabino-heptonate + phosphate  (intracellular)
   Genes: BBta_3493 or BBta_4018 or MetaCyc_GJBR_3326_MONOMER or MetaCyc_GJBR_3836_MONOMER

30. 2-Dehydro-3-deoxy-D-arabino-heptonate 7-phosphate phosphate-lyase (cyclyzing), EC 4.2.3.4, 4.6.1.3
   (-)-3-dehydroquinate + phosphate <-> 7-phospho-2-dehydro-3-deoxy-D-arabino-heptonate  (intracellular)
   Genes: BBta_7572 or MetaCyc_GJBR_7263_MONOMER

31. N-(5-Phospho-D-ribosyl)anthranilate:pyrophosphate phosphoribosyl-transferase, EC 2.4.2.18
   anthranilate + 5-phosphoribosyl diphosphate <-> diphosphate(3-) + N-(5-phosphonato-beta-D-ribosyl)anthranilate  (intracellular)
   Genes: BBta_4482 or MetaCyc_GJBR_4278_MONOMER

32. N-(5-Phospho-beta-D-ribosyl)anthranilate ketol-isomerase, EC 5.3.1.24
   N-(5-phosphonato-beta-D-ribosyl)anthranilate <-> 1-(2-carboxylatophenylamino)-1-deoxy-D-ribulose 5-phosphate(3-)  (intracellular)
   Genes: BBta_0098 or MetaCyc_GJBR_94_MONOMER

33. 3-Dehydroquinate hydro-lyase, EC 4.2.1.10
   H2O + 3-Dehydroshikimate <-> (-)-3-dehydroquinate  (intracellular)
   Genes: BBta_4214 or MetaCyc_GJBR_4028_MONOMER

Genes: BBta_0096, BBta_0097, MetaCyc_GJBR_92_MONOMER, MetaCyc_GJBR_93_MONOMER, BBta_1248, BBta_1801, BBta_1183, BBta_3457, BBta_7238, BBta_0622, BBta_4224, MetaCyc_GJBR_595_MONOMER, MetaCyc_GJBR_4038_MONOMER, MetaCyc_GJBR_1728_MONOMER, BBta_3493, BBta_4018, MetaCyc_GJBR_3326_MONOMER, MetaCyc_GJBR_3836_MONOMER, BBta_2470, MetaCyc_GJBR_2362_MONOMER, BBta_4483, MetaCyc_GJBR_4279_MONOMER, BBta_0098, MetaCyc_GJBR_94_MONOMER, BBta_4482, MetaCyc_GJBR_4278_MONOMER, BBta_2309, MetaCyc_GJBR_2209_MONOMER, BBta_4123, BBta_7058, MetaCyc_GJBR_6772_MONOMER, MetaCyc_GJBR_3941_MONOMER, BBta_1182, MetaCyc_GJBR_1137_MONOMER, BBta_0105, BBta_3803, MetaCyc_GJBR_100_MONOMER, MetaCyc_GJBR_3628_MONOMER, BBta_7573, MetaCyc_GJBR_714_MONOMER, MetaCyc_GJBR_7264_MONOMER, BBta_1809, BBta_6119, BBta_7088, MetaCyc_GJBR_5862_MONOMER, MetaCyc_GJBR_1735_MONOMER, MetaCyc_GJBR_6802_MONOMER, BBta_4214, MetaCyc_GJBR_4028_MONOMER, BBta_7572, MetaCyc_GJBR_7263_MONOMER